Diaphorobacter-nitroreducens (paromita98/RECONSTRUCTION-OF-GENOME-SCALE-METABOLIC-MODEL): phosphatidate metabolism, as a signaling molecule
Organism: Diaphorobacter nitroreducens
3 reactions and 2 genes.

1. Phosphatidylcholine phosphatidohydrolase (rxn05963_c0), EC 3.1.4.4
   H2O + Lecithin <=> Choline + 1,2-diacyl-sn-glycerol 3-phosphate  (cytosol)
   Genes: NZ_CP016278_1_2057631_2059193 or NZ_CP016278_1_3895078_3893528

2. Phosphatidylethanolamine phosphatidohydrolase (rxn06086_c0), EC 3.1.4.4
   H2O + H+ + Phosphatidylethanolamine => Aminoethanol + 1,2-diacyl-sn-glycerol 3-phosphate  (cytosol)
   Genes: NZ_CP016278_1_2057631_2059193 or NZ_CP016278_1_3895078_3893528

3. rxn07262 (rxn07262_c0), EC 3.1.4.4
   H2O + H+ + Plasmenylethanolamine => Aminoethanol + 2-Acyl-1-(1-alkenyl)-sn-glycero-3-phosphate  (cytosol)
   Genes: NZ_CP016278_1_2057631_2059193 or NZ_CP016278_1_3895078_3893528

Genes: NZ_CP016278_1_2057631_2059193, NZ_CP016278_1_3895078_3893528